acIB-AMD-6_SEED_model (joshamilton/Hamilton_acI_2017): Valine, leucine and isoleucine biosynthesis
Organism: an organism or community that the file does not name
8 reactions and 5 genes.
The model file names no subsystems; reactions are grouped by the subsystem or pathway that their identifiers have in BiGG, VMH, KEGG or MetaCyc, so a group may be only a fragment of its pathway.

- 2,3-Dihydroxy-3-methylvalerate => 3MOP + H2O in the cytosol_0. 2 3 Dihydroxy 3 methylpentanoate hydro lyase (EC 4.2.1.9), encoded by acIB-AMD-6_CDS_1048.
- NAD + 3-Isopropylmalate <=> 2-isopropyl-3-oxosuccinate + H+ + NADH in the cytosol_0. 3-Isopropylmalate:NAD+ oxidoreductase (EC 1.1.1.85), encoded by acIB-AMD-6_CDS_1053.
- 2-isopropyl-3-oxosuccinate + H+ => CO2 + 4MOP in the cytosol_0. 2-Oxo-4-methyl-3-carboxypentanoate decarboxylation, encoded by unknown gene.
- NADP + 2,3-Dihydroxy-3-methylvalerate <=> H+ + (R)-3-Hydroxy-3-methyl-2-oxopentanoate + NADPH in the cytosol_0. 2 3 Dihydroxy 3 methylpentanoate NADP oxidoreductase (EC 1.1.1.86), encoded by acIB-AMD-6_CDS_1051.
- 2-Aceto-2-hydroxybutanoate <=> (R)-3-Hydroxy-3-methyl-2-oxopentanoate in the cytosol_0. (S)-2-Aceto-2-hydroxybutanoate:NADP+ oxidoreductase (isomerizing) (EC 5.4.99.3), encoded by acIB-AMD-6_CDS_1051.
- 2-Isopropylmalate <=> 2-Isopropylmaleate + H2O in the cytosol_0. 2-Isopropylmalate hydro-lyase (EC 4.2.1.33), encoded by acIB-AMD-6_CDS_727 or acIB-AMD-6_CDS_728.
- 3-Isopropylmalate <=> 2-Isopropylmaleate + H2O in the cytosol_0. 3-Isopropylmalate hydro-lyase (EC 4.2.1.33), encoded by acIB-AMD-6_CDS_728 and acIB-AMD-6_CDS_727.
- NADP + 2,3-Dihydroxy-isovalerate <=> H+ + 2-Oxo-3-hydroxyisovalerate + NADPH in the cytosol_0. 2 3 Dihydroxy 3 methylbutanoate NADP oxidoreductase (EC 1.1.1.86), encoded by acIB-AMD-6_CDS_1051.